One subsystem of IAI1 (PaulineGHG/aucomana), a genome-scale metabolic model of an organism or community that the file does not name: 3 reactions and 2 genes.

reaction | equation | compartment | EC | gene rule | PMID
threonine 3-dehydrogenase, NAD(P)-binding | L-threonine + NAD+ => L-2-amino-3-oxobutanoate + NADH + H+ | cytosol | - | ECIAI1_3789 | -
L-2-amino-3-oxobutanoate decarboxylation (spontaneous) | L-2-amino-3-oxobutanoate + H+ => aminoacetone + CO2 | cytosol | - | - | -
tyramine oxidase, copper-requiring | aminoacetone + H2O + dioxygen => methylglyoxal + ammonium + hydrogen peroxide | cytosol | - | ECIAI1_1386 | -

Subsystem: L-threonine degradation III (to methylglyoxal)